One subsystem of Gut microbiome atlas model msp_0131, a genome-scale metabolic model of Phascolarctobacterium faecium (metagenomic species pangenome msp_0131): 17 reactions.
The model file names no subsystems; reactions are grouped by the subsystem or pathway that their identifiers have in BiGG, VMH, KEGG or MetaCyc, so a group may be only a fragment of its pathway.

1. L-Tyrosine:tRNA(Tyr) ligase (AMP-forming), EC 6.1.1.1
   ATP + H+ + L-Tyrosine + tRNA(Tyr) → PPi + AMP + L-Tyrosyl-tRNA(Tyr)  (cytosol)

2. L-Alanine:tRNA(Ala) ligase (AMP-forming), EC 6.1.1.7
   ATP + L-Alanine + H+ + tRNA(Ala) → PPi + AMP + L-Alanyl-tRNA  (cytosol)

3. L-Arginine:tRNA(Arg) ligase (AMP-forming), EC 6.1.1.19
   ATP + L-Arginine + H+ + tRNA(Arg) → PPi + AMP + L-Arginyl-tRNA  (cytosol)

4. L-Cysteine:tRNA(Cys) ligase (AMP-forming), EC 6.1.1.16
   ATP + H+ + L-Cysteine + tRNA(Cys) → PPi + AMP + L-Cysteinyl-tRNA(Cys)  (cytosol)

5. L-Glutamine:tRNA(Gln) ligase (AMP-forming), EC 6.1.1.18
   ATP + L-Glutamine + H+ + tRNA(Gln) → PPi + AMP + Gln-tRNA(Gln)  (cytosol)

6. Glycine:tRNA(Gly) ligase (AMP-forming), EC 6.1.1.14
   ATP + Glycine + H+ + tRNA(Gly) → PPi + AMP + Glycyl-tRNA(Gly)  (cytosol)

7. L-Histidine:tRNA(His) ligase (AMP-forming), EC 6.1.1.21
   ATP + H+ + L-Histidine + tRNA(His) → PPi + AMP + L-Histidyl-tRNA(His)  (cytosol)

8. L-Isoleucine:tRNA(Ile) ligase (AMP-forming), EC 6.1.1.5
   ATP + H+ + L-Isoleucine + tRNA(Ile) → PPi + AMP + L-Isoleucyl-tRNA(Ile)  (cytosol)

9. L-Leucine:tRNA(Leu) ligase (AMP-forming), EC 6.1.1.4
   ATP + H+ + L-Leucine + tRNA(Leu) → PPi + AMP + L-Leucyl-tRNA  (cytosol)

10. L-Methionine:tRNAMet ligase (AMP-forming), EC 6.1.1.10
   ATP + L-Methionine + H+ + tRNA(Met) → PPi + AMP + L-Methionyl-tRNA  (cytosol)

11. L-Phenylalanine:tRNA(Ala) ligase (AMP-forming), EC 6.1.1.20
   ATP + L-Phenylalanine + H+ + tRNA(Phe) → PPi + AMP + L-Phenylalanyl-tRNA(Phe)  (cytosol)

12. L-Proline:tRNA(Pro) ligase (AMP-forming), EC 6.1.1.15
   ATP + H+ + L-Proline + tRNA(Pro) → PPi + AMP + L-Prolyl-tRNA(Pro)  (cytosol)

13. L-Serine:tRNA(Ser) ligase (AMP-forming), EC 6.1.1.11
   ATP + L-Serine + tRNA(Ser) → PPi + AMP + L-Seryl-tRNA(Ser)  (cytosol)

14. L-Threonine:tRNA(Thr) ligase (AMP-forming), EC 6.1.1.3
   ATP + L-Threonine + tRNA(Thr) → PPi + AMP + L-Threonyl-tRNA(Thr)  (cytosol)

15. L-Tryptophan -tRNA(Trp) ligase (AMP-forming), EC 6.1.1.2
   ATP + L-Tryptophan + H+ + tRNA(Trp) → PPi + AMP + L-Tryptophanyl-tRNA(Trp)  (cytosol)

16. L-Valine:tRNAVal ligase (AMP-forming), EC 6.1.1.9
   ATP + H+ + L-Valine + tRNA(Val) → PPi + AMP + L-Valyl-tRNA(Val)  (cytosol)

17. L-Aspartate:tRNA(Asp) ligase (AMP-forming), EC 6.1.1.12, 6.1.1.23
   ATP + L-Aspartate + H+ + tRNA(Asp) → PPi + AMP + L-Aspartyl-tRNA(Asp)  (cytosol)

Subsystem: Aminoacyl-tRNA biosynthesis